AGORA2 Clostridium papyrosolvens C7: Nucleotide salvage pathway
Organism: Clostridium papyrosolvens C7
4 reactions and 4 genes.

- Adenine + 5-Phospho-alpha-D-ribose 1-diphosphate -> AMP + Diphosphate in the cytosol. Adenine Phosphoribosyltransferase (EC 2.4.2.7, 2.4.2.8), encoded by L323_RS25715. Rhea 16612; KEGG R00190; MetaNetX MNXR95482.
- Guanine + 5-Phospho-alpha-D-ribose 1-diphosphate -> GMP + Diphosphate in the cytosol. Guanine Phosphoribosyltransferase (EC 2.4.2.22, 2.4.2.7, 2.4.2.8), encoded by L323_RS22140. Rhea 25427; KEGG R01229; MetaNetX MNXR100409.
- Hypoxanthine + 5-Phospho-alpha-D-ribose 1-diphosphate -> IMP + Diphosphate in the cytosol. Hypoxanthine Phosphoribosyltransferase (Hypoxanthine) (EC 2.4.2.8), encoded by L323_RS22140. Rhea 17976; KEGG R01132; MetaNetX MNXR100752.
- 5-Phospho-alpha-D-ribose 1-diphosphate + uracil -> Diphosphate + UMP in the cytosol. uracil phosphoribosyltransferase (EC 2.4.2.9), encoded by (L323_RS21530 or L323_RS28510) and L323_RS28510. KEGG R00966; MetaNetX MNXR105142.